Lysine biosynthesis in Oligella urethralis
Subsystem of 90245.4 (emmamglass/Bacterial_Pathogens_GENRE_Database), a genome-scale metabolic model of Oligella urethralis. It holds 10 reactions and 15 genes.
The model file names no subsystems; reactions are grouped by the subsystem or pathway that their identifiers have in BiGG, VMH, KEGG or MetaCyc, so a group may be only a fragment of its pathway.
Gene identifiers with a prefix, such as our:CEQ07_00275, appear to be sequence matches in KEGG and can belong to other species.

1. DAP-decarboxylase, EC 4.1.1.20
   meso-2,6-Diaminopimelate + H+ → L-Lysine + CO2  (cytosol)
   Genes: our:CEQ07_00275 or pch:EY04_15715

2. N-Succinyl-L-2,6-Diaminoheptanedioate:2-Oxoglutarate Amino-Transferase, EC 2.6.1.17
   N-Succinyl-L-2,6-diaminopimelate + 2-Oxoglutarate ⇌ N-Succinyl-L-2-amino-6-oxopimelate + L-Glutamate  (cytosol)
   Genes: our:CEQ07_10910

3. 2-Aminoadipic Aminotransferase, EC 2.6.1.39
   L-2-Aminoadipate + 2-Oxoglutarate ⇌ 2-Oxoadipate + L-Glutamate  (cytosol)
   Genes: ctm:Cabther_A1999 or pft:JBW_04222 or our:CEQ07_04400 or carg:RSJ17_12080

4. Udp-N-Acetylmuramoyl-L-Alanyl-D-Glutamate:(L)-Meso-2,6-Diaminoheptanedioate Gamma-Ligase (Adp-Forming), EC 6.3.2.13
   UDP-N-acetylmuramoyl-L-alanyl-D-glutamate + ATP + meso-2,6-Diaminopimelate → UDP-N-acetylmuramoyl-L-alanyl-D-gamma-glutamyl-meso-2-6-diaminopimelate + ADP + Phosphate + H+  (cytosol)
   Genes: our:CEQ07_02245

5. UDP-N-acetylmuramoyl-L-alanyl-D-glutamyl-meso-2,6-diaminopimeloyl-D-alanyl-D-alanine synthetase, EC 6.3.2.10, 6.3.2.15
   Ala-Ala + UDP-N-acetylmuramoyl-L-alanyl-D-gamma-glutamyl-meso-2-6-diaminopimelate + ATP ⇌ UDP-N-acetylmuramoyl-L-alanyl-D-glutamyl-6-carboxy-L-lysyl-D-alanyl- D-alanine + ADP + Phosphate + H+  (cytosol)
   Genes: kim:G3T16_04170 or our:CEQ07_02245 or hmo:HM1_1592 or halk:CUU95_12670

6. meso-2,6-diaminoheptanedioate:NADP+ oxidoreductase (deaminating), EC 1.4.1.16
   H2O + NADP + meso-2,6-Diaminopimelate ⇌ L-2-Amino-6-oxopimelate + NADPH + NH3 + H+  (cytosol)
   Genes: our:CEQ07_10595

7. Ll-Dap Aminotransferase, EC 2.6.1.83
   LL-2,6-Diaminopimelate + 2-Oxoglutarate → tetrahydrodipicolinate + H2O + L-Glutamate + H+  (cytosol)
   Genes: dbr:Deba_1873

8. (S)-2,3,4,5-tetrahydropyridine-2,6-dicarboxylate:NAD(P)+ oxidoreductase, EC 1.3.1.26
   NAD + tetrahydrodipicolinate ⇌ Dihydrodipicolinate + NADH + H+  (cytosol)
   Genes: our:CEQ07_03645

9. (S)-2,3,4,5-tetrahydropyridine-2,6-dicarboxylate:NAD(P)+ oxidoreductase, EC 1.3.1.26
   NADP + tetrahydrodipicolinate ⇌ NADPH + H+ + Dihydrodipicolinate  (cytosol)
   Genes: our:CEQ07_03645

10. Acetyl-CoA:L-2,3,4,5-tetrahydrodipicolinate N2-acetyltransferase, EC 2.3.1.89
   H2O + Acetyl-CoA + tetrahydrodipicolinate ⇌ L-2-Acetamido-6-oxopimelate + CoA  (cytosol)
   Genes: sxy:BE24_04330

Genes: our:CEQ07_00275, pch:EY04_15715, our:CEQ07_10910, kim:G3T16_04170, our:CEQ07_02245, hmo:HM1_1592, halk:CUU95_12670, ctm:Cabther_A1999, pft:JBW_04222, our:CEQ07_04400, carg:RSJ17_12080, our:CEQ07_10595, dbr:Deba_1873, our:CEQ07_03645, sxy:BE24_04330